Valine Biosynthesis (SMP0395079, PW405420)

Organism: Acinetobacter lwoffii WJ10621
Category: Metabolite Pathway / Metabolic
Propagated by homology from SMP0000832

Summary:
The pathway of valine biosynthesis starts with pyruvic acid interacting with a hydrogen ion through a acetolactate synthase / acetohydroxybutanoate synthase or a acetohydroxybutanoate synthase / acetolactate synthase resulting in the release of carbon dioxide and (S)-2-acetolactate. The latter compound then interacts with a hydrogen ion through an NADPH driven acetohydroxy acid isomeroreductase resulting in the release of a NADP and an (R) 2,3-dihydroxy-3-methylvalerate. The latter compound is then dehydrated by a dihydroxy acid dehydratase resulting in the release of water and isovaleric acid. Isovaleric acid interacts with an L-glutamic acid through a Valine Transaminase resulting in a oxoglutaric acid and an L-valine. L-valine is then transported into the periplasmic space through a L-valine efflux transporter.